28129.60 (emmamglass/PATHGENN): genome-scale metabolic model of Prevotella denticola
File 28129.60.sbml in the GitHub repository emmamglass/PATHGENN.

The model has 874 reactions, 949 metabolites and 638 genes. Metabolites by compartment: cytosol 912, extracellular 37.
The model file names no subsystems; reactions are grouped by the subsystem or pathway that their identifiers have in BiGG, VMH, KEGG or MetaCyc, so a group may be only a fragment of its pathway.

Subsystems (reactions, genes):
- Reactions with no subsystem: 82, 97
- Purine metabolism: 70, 67
- Pyrimidine metabolism: 56, 51
- Exchange and demand reactions: 45, 0
- Fatty acid biosynthesis: 42, 21
- Transport: 32, 0
- Glycolysis / Gluconeogenesis: 22, 30
- Cysteine and methionine metabolism: 21, 24
- Ubiquinone and other terpenoid-quinone biosynthesis: 20, 18
- Galactose metabolism: 19, 16
- Glycine, serine and threonine metabolism: 19, 21
- Phenylalanine, tyrosine and tryptophan biosynthesis: 18, 16
- Nicotinate and nicotinamide metabolism: 15, 19
- One carbon pool by folate: 15, 10
- Glycerophospholipid metabolism: 14, 13
- Folate biosynthesis: 14, 15
- Lipopolysaccharide biosynthesis: 13, 15
- Amino sugar and nucleotide sugar metabolism: 13, 21
- Porphyrin and chlorophyll metabolism: 13, 13
- Pentose phosphate pathway: 12, 15
- Starch and sucrose metabolism: 11, 18
- Arginine and proline metabolism: 11, 12
- Alanine, aspartate and glutamate metabolism: 11, 20
- Lysine biosynthesis: 11, 15
- Terpenoid backbone biosynthesis: 11, 9
- Riboflavin metabolism: 10, 12
- Fructose and mannose metabolism: 10, 15
- Pantothenate and CoA biosynthesis: 10, 8
- Vitamin B6 metabolism: 10, 5
- Pyruvate metabolism: 9, 10
- Phenylalanine metabolism: 9, 12
- Drug metabolism - other enzymes: 9, 10
- Valine, leucine and isoleucine degradation: 9, 5
- Thiamine metabolism: 8, 12
- Histidine metabolism: 7, 6
- Glycerolipid metabolism: 7, 11
- Chlorocyclohexane and chlorobenzene degradation: 7, 5
- Peptidoglycan biosynthesis: 6, 10
- Streptomycin biosynthesis: 6, 9
- Selenocompound metabolism: 6, 16
- Propanoate metabolism: 6, 6
- Nitrogen metabolism: 5, 11
- Citrate cycle (TCA cycle): 5, 10
- Fatty Acid Degradation: 5, 3
- Toluene degradation: 5, 3
- Methane metabolism: 5, 5
- Carotenoid biosynthesis: 5, 1
- Inositol phosphate metabolism: 4, 5
- Glyoxylate and dicarboxylate metabolism: 4, 10
- D-Glutamine and D-glutamate metabolism: 3, 3
- Glutathione metabolism: 3, 7
- Sphingolipid metabolism: 3, 9
- fatty acid beta-oxidation II (peroxisome): 3, 2
- Sulfur metabolism: 3, 3
- Carbon fixation in photosynthetic organisms: 3, 2
- D-Alanine metabolism: 3, 4
- beta-Alanine metabolism: 3, 3
- Drug metabolism - cytochrome P450: 3, 1
- Nitrotoluene degradation: 3, 1
- Biotin metabolism: 3, 2
- Benzoate degradation: 3, 1
- Styrene degradation: 2, 2
- Aminobenzoate degradation: 2, 1
- Cyanoamino acid metabolism: 2, 3
- Phenylpropanoid biosynthesis: 2, 4
- Butanoate metabolism: 2, 2
- Tyrosine metabolism: 2, 2
- Arachidonic acid metabolism: 2, 3
- Chloroalkane and chloroalkene degradation: 2, 2
- Naphthalene degradation: 2, 1
- Taurine and hypotaurine metabolism: 2, 2
- Fluorobenzoate degradation: 2, 2
- Butirosin and neomycin biosynthesis: 2, 2
- Phosphonate and phosphinate metabolism: 2, 2
- dTDP-3-acetamido-alpha-D-fucose biosynthesis: 2, 2
- Pentose and glucuronate interconversions: 2, 1
- Caprolactam degradation: 2, 2
- Xylene degradation: 2, 1
- Polycyclic aromatic hydrocarbon degradation: 1, 2
- Tryptophan metabolism: 1, 2
- Carbon fixation pathways in prokaryotes: 1, 1
- superpathway of seleno-compound metabolism: 1, 2
- Biosynthesis of unsaturated fatty acids: 1, 3
- lactose degradation II: 1, 7
- superpathway of (Kdo)2-lipid A biosynthesis: 1, 1
- Kdo transfer to lipid IVA III (Chlamydia): 1, 1
- Glycosphingolipid biosynthesis - ganglio series: 1, 6
- Valine, leucine and isoleucine biosynthesis: 1, 2
- Biosynthesis of ansamycins: 1, 1
- Rapoport-Luebering glycolytic shunt: 1, 1
- N-Glycan biosynthesis: 1, 4
- C5-Branched dibasic acid metabolism: 1, 2
- beta-alanine biosynthesis II: 1, 2
- Metabolism of xenobiotics by cytochrome P450: 1, 1
- Retinol metabolism: 1, 1
- enterobacterial common antigen biosynthesis: 1, 3
- Lipoic acid metabolism: 1, 1
- molybdenum cofactor biosynthesis: 1, 2
- pyruvate fermentation to acetate and lactate I: 1, 1
- superpathway of cytosolic glycolysis (plants), pyruvate dehydrogenase and TCA cycle: 1, 1
- Ascorbate and aldarate metabolism: 1, 1
- iron reduction and absorption: 1, 0
- C4 photosynthetic carbon assimilation cycle, NAD-ME type: 1, 0
- superpathway of fatty acid biosynthesis II (plant): 1, 0
- superpathway of phospholipid biosynthesis I (bacteria): 1, 0

Biomass reaction Biomass Reaction: 0.4 Protein biosynthesis + 0.15 RNA transcription + 0.05 DNA replication + 0.05 Lipid + 0.2 Cofactor Pool + 20 H2O + 20 ATP => Biomass + 20 ADP + 20 Phosphate